AGORA2 Klebsiella pneumoniae VAKPC280: Glyoxylate and dicarboxylate metabolism
Organism: Klebsiella pneumoniae VAKPC280
19 reactions and 44 genes.
Reactions are grouped by the subsystem they have in other AGORA2 strains.

1. 2-Hydroxy-3-oxoadipate glyoxylate-lyase (carboxylating) (2H3OGL)
   2-Hydroxy-3-oxoadipate + CO2 <-> 2-Oxoglutarate + glyoxylate + H+  (cytoplasm)
   Genes: HK41_RS00490

2. Glyoxylate Oxidase (GLXO1)
   glyoxylate + H2O + NAD+ -> 2 H+ + NADH + oxalate(2-)  (cytoplasm)
   Genes: WP_004151810.1 or WP_004151779.1 or WP_004151035.1 or HK41_RS12270 or HK41_RS08410 or WP_004150814.1 or WP_004152003.1 or WP_004151568.1 or WP_002901243.1 or WP_002915818.1 or HK41_RS23580

3. Glyoxylate synthase, reversible (GLXS), EC 2.3.3.9
   CoA + H+ + L-malate <-> Acetyl-CoA + glyoxylate + H2O  (cytoplasm)
   Genes: HK41_RS08870

4. Glycolate dehydrogenase (NAD) (GLYCLTDx), EC 1.1.1.26
   glyoxylate + H+ + NADH -> glycolate + NAD+  (cytoplasm)
   Genes: unknown gene and WP_002901726.1

5. Glycolate Dehydrogenase (NADP) (GLYCLTDy), EC 1.1.1.79
   glyoxylate + H+ + NADPH -> glycolate + NADP+  (cytoplasm)
   Genes: WP_002901726.1 and unknown gene

6. N,N-Dimethylformamide amidohydrolase (DMFAH)
   DMF|N,N-Dimethylmethanamide|N,N-Dimethylformamide + H2O <-> Dimethylamine + Formate  (cytoplasm)
   Genes: HK41_RS03670

7. Formate Dehydrogenase (FDH), EC 1.2.1.2
   Formate + NAD+ -> CO2 + NADH  (cytoplasm)
   Genes: HK41_RS17165 or HK41_RS06380 or HK41_RS06385 or HK41_RS06370 or HK41_RS06375 or HK41_RS06390

8. formamidase (FORAMD), EC 3.5.1.49
   Formamide + H2O -> Formate + Ammonium  (cytoplasm)

9. Glycolaldehyde Dehydrogenase (GCALDD), EC 1.2.1.21
   glycolaldehyde + H2O + NAD+ -> glycolate + 2 H+ + NADH  (cytoplasm)
   Genes: HK41_RS10030

10. Glycoaldehyde:CO2 ligase (GCALDL), EC 4.1.1.40
   CO2 + glycolaldehyde -> H+ + 3-hydroxypyruvate  (cytoplasm)
   Genes: HK41_RS22240 or WP_002882947.1 or HK41_RS06615 or HK41_RS23825 or WP_004143067.1 or WP_002916291.1 or HK41_RS14215

11. hydroxypyruvate isomerase (HPYRI), EC 5.3.1.22
   3-hydroxypyruvate <-> 2-Hydroxy-3-oxopropanoate  (cytoplasm)
   Genes: HK41_RS00010

12. tartronate semialdehyde reductase irreversible (TRSAR)
   2-Hydroxy-3-oxopropanoate + H+ + NADH -> D-glycerate + NAD+  (cytoplasm)
   Genes: HK41_RS01260 or WP_002917952.1 or WP_002917952.1 or HK41_RS01260

13. Glycerate Kinase (GLYCK2), EC 2.7.1.165, 2.7.1.31
   ATP + D-glycerate -> D-Glycerate 2-phosphate + ADP + H+  (cytoplasm)
   Genes: HK41_RS11430 or HK41_RS13020 or WP_002907739.1

14. (R,R)-tartrate carboxy-lyase (D-glycerate-forming) (TARCGLYL), EC 4.1.1.73
   H+ + L-tartrate <-> CO2 + D-glycerate  (cytoplasm)
   Genes: (HK41_RS16660 or HK41_RS24835) and (HK41_RS16660 or HK41_RS24835)

15. tartronate semialdehyde reductase, NADP (TRSARry), EC 1.1.1.60
   2-Hydroxy-3-oxopropanoate + H+ + NADPH <-> D-glycerate + NADP+  (cytoplasm)
   Genes: WP_002917952.1 or HK41_RS01260 or HK41_RS01260 or WP_002917952.1

16. lacaldehyde reductase (S-propane-1,2-diol forming) (LCARS), EC 1.1.1.77
   H+ + (S)-lactaldehyde + NADH <-> (S)-propane-1,2-diol + NAD+  (cytoplasm)
   Genes: WP_004151075.1 or WP_002882871.1 or HK41_RS18220 or WP_002882871.1 or WP_004151075.1 or HK41_RS18220

17. Phosphoglycolate Phosphatase (PGLYCP), EC 3.1.3.18
   2-phosphonatoglycolate(3-) + H2O -> glycolate + phosphate  (cytoplasm)
   Genes: HK41_RS21190 or WP_002920257.1

18. tartrate dehydrogenase (TARTRDH), EC 1.1.1.93
   NAD+ + L-tartrate <-> H+ + NADH + Oxaloglycolate  (cytoplasm)
   Genes: ((HK41_RS24835 or HK41_RS16660) and (HK41_RS24835 or HK41_RS16660)) or WP_002901724.1 or WP_002898577.1 or HK41_RS24835 or HK41_RS16660

19. meso-Tartaric acid:NAD+ oxidoreductase (TARTRDH2), EC 1.1.1.93
   NAD+ + meso-Tartrate <-> H+ + NADH + Oxaloglycolate  (cytoplasm)
   Genes: ((HK41_RS24835 or HK41_RS16660) and (HK41_RS24835 or HK41_RS16660)) or HK41_RS24835 or HK41_RS16660 or WP_002898577.1 or WP_002901724.1